Terpenoid backbone biosynthesis in Candidatus Gastranaerophilales bacterium HUM_12
Subsystem of 1916225.0 (lanl/friendlyNets), a genome-scale metabolic model of Candidatus Gastranaerophilales bacterium HUM_12. It holds 14 reactions and 7 genes.
The model file names no subsystems; reactions are grouped by the subsystem or pathway that their identifiers have in BiGG, VMH, KEGG or MetaCyc, so a group may be only a fragment of its pathway.

1. 1-Deoxy-D-xylulose-5-phosphate isomeroreductase, EC 1.1.1.267
   2-C-methyl-D-erythritol4-phosphate + NADP <-> NADPH + H+ + 1-deoxy-D-xylulose5-phosphate  (cytosol)
   Genes: DAB02248.1

2. CTP: 2-C-Methyl-D-erythritol 4-phosphate cytidylyltransferase, EC 2.7.7.60
   CTP + 2-C-methyl-D-erythritol4-phosphate -> PPi + 4--cytidine5-diphospho-2-C-methyl-D-erythritol  (cytosol)
   Genes: DAB03311.1

3. ATP:4-(Cytidine 5'-diphospho)-2-C-methyl-D-erythritol 2-phosphotransferase, EC 2.7.1.148
   4--cytidine5-diphospho-2-C-methyl-D-erythritol + ATP -> ADP + H+ + 2-phospho-4--cytidine5-diphospho-2-C-methyl-D-erythritol  (cytosol)
   Genes: DAB02599.1

4. 2-Phospho-4-(cytidine 5'-diphospho)-2-C-methyl-D-erythritol CMP-lyase (cyclizing), EC 4.6.1.12
   2-phospho-4--cytidine5-diphospho-2-C-methyl-D-erythritol <-> 2-C-methyl-D-erythritol2-4-cyclodiphosphate + CMP  (cytosol)
   Genes: DAB03309.1

5. (E)-4-hydroxy-3-methylbut-2-en-1-yl-diphosphate:oxidized ferredoxinoxidoreductase (hydrating), EC 1.17.7.1
   2 H+ + 2-C-methyl-D-erythritol2-4-cyclodiphosphate + 2 Reducedferredoxin -> H2O + 1-Hydroxy-2-methyl-2-butenyl 4-diphosphate + 2 Oxidizedferredoxin  (cytosol)

6. dimethyallyl diphosphate:NADP+ oxidoreductase, EC 1.17.1.2
   NADPH + 1-Hydroxy-2-methyl-2-butenyl 4-diphosphate + H+ -> NADP + DMAPP + H2O  (cytosol)
   Genes: DAB01863.1

7. Dimethylallyl-diphosphate:isopentenyl-diphosphate, EC 2.5.1.1
   Isopentenyldiphosphate + DMAPP -> PPi + H+ + Geranyldiphosphate  (cytosol)

8. Geranyl-diphosphate:isopentenyl-diphosphate geranyltrans-transferase, EC 2.5.1.10
   Geranyldiphosphate + Isopentenyldiphosphate -> PPi + H+ + Farnesyldiphosphate  (cytosol)
   Genes: DAB00793.1

9. trans,trans-Farnesyl-diphosphate:isopentenyl-diphosphate farnesyltranstransferase, EC 2.5.1.29
   Isopentenyldiphosphate + Farnesyldiphosphate -> Geranylgeranyl diphosphate + PPi + H+  (cytosol)
   Genes: DAB00873.1

10. (2E,6E)-farnesyl-diphosphate:isopentenyl-diphosphate farnesyltranstransferase (adding 4 isopentenyl units), EC 2.5.1.30
   4 Isopentenyldiphosphate + Farnesyldiphosphate -> 4 PPi + 4 H+ + all-trans-Heptaprenyl diphosphate  (cytosol)

11. 1-hydroxy-2-methyl-2-(E)-butenyl 4-diphosphate reductase (dmpp), EC 1.17.1.2
   NADH + H+ + 1-Hydroxy-2-methyl-2-butenyl 4-diphosphate -> H2O + NAD + DMAPP  (cytosol)
   Genes: DAB01863.1

12. isopentenyl-diphosphate:NAD+ oxidoreductase, EC 1.17.1.2
   NADH + H+ + 1-Hydroxy-2-methyl-2-butenyl 4-diphosphate -> H2O + NAD + Isopentenyldiphosphate  (cytosol)
   Genes: DAB01863.1

13. (2E,6E)-farnesyl-diphosphate:isopentenyl-diphosphate cistransferase (adding 8 isopentenyl units), EC 2.5.1.31
   7 Isopentenyldiphosphate + trans,trans,cis-Geranylgeranyl diphosphate -> 7 PPi + 7 H+ + Bactoprenyl diphosphate  (cytosol)

14. isopentenyl-diphosphate:NAD(P)+ oxidoreductase, EC 1.17.1.2
   NADPH + H+ + 1-Hydroxy-2-methyl-2-butenyl 4-diphosphate -> H2O + NADP + Isopentenyldiphosphate  (cytosol)
   Genes: DAB01863.1

Genes: DAB01863.1, DAB00873.1, DAB02248.1, DAB03309.1, DAB02599.1, DAB03311.1, DAB00793.1